A KEGG organism pathway
Organism: Anaplasma marginale Dawn (Prokaryotes > Bacteria > Alphaproteobacteria > Anaplasma)
Genes are placed on KEGG's reference pathway by orthology. The organism may not use every step.

[Reaction sequence 1]
1. L-Proline => (S)-1-Pyrroline-5-carboxylate. L-Proline + Quinone <=> (S)-1-Pyrroline-5-carboxylate + Hydroquinone (R01253, EC 1.5.5.2). Catalysed by RHH-type transcriptional regulator, proline utilization regulon repressor / proline dehydrogenase / delta 1-pyrroline-5-carboxylate dehydrogenase: U370_02220.
2. (S)-1-Pyrroline-5-carboxylate <=> L-Glutamate 5-semialdehyde. L-Glutamate 5-semialdehyde <=> (S)-1-Pyrroline-5-carboxylate + H2O (R03314). Non-enzymatic.
3. L-Glutamate 5-semialdehyde => L-Glutamate. L-Glutamate 5-semialdehyde + NADP+ + H2O <=> L-Glutamate + NADPH + H+ (R13148, EC 1.2.1.88). Catalysed by RHH-type transcriptional regulator, proline utilization regulon repressor / proline dehydrogenase / delta 1-pyrroline-5-carboxylate dehydrogenase: U370_02220.

[Further reactions]
* L-Glutamate 5-semialdehyde => L-Glutamate. L-Glutamate 5-semialdehyde + NAD+ + H2O <=> L-Glutamate + NADH + H+ (R00245, EC 1.2.1.88). Catalysed by RHH-type transcriptional regulator, proline utilization regulon repressor / proline dehydrogenase / delta 1-pyrroline-5-carboxylate dehydrogenase: U370_02220.
* (S)-1-Pyrroline-5-carboxylate => L-Glutamate. (S)-1-Pyrroline-5-carboxylate + NAD+ + 2 H2O <=> L-Glutamate + NADH + H+ (R00707, EC 1.2.1.88). Catalysed by RHH-type transcriptional regulator, proline utilization regulon repressor / proline dehydrogenase / delta 1-pyrroline-5-carboxylate dehydrogenase: U370_02220.
* L-4-Hydroxyglutamate semialdehyde => L-erythro-4-Hydroxyglutamate. L-erythro-4-Hydroxyglutamate + NADH + H+ <=> L-4-Hydroxyglutamate semialdehyde + NAD+ + H2O (R05051, EC 1.2.1.88). Catalysed by RHH-type transcriptional regulator, proline utilization regulon repressor / proline dehydrogenase / delta 1-pyrroline-5-carboxylate dehydrogenase: U370_02220.
* L-erythro-4-Hydroxyglutamate => (4R)-4-Hydroxy-2-oxoglutarate. L-erythro-4-Hydroxyglutamate + 2-Oxoglutarate <=> (4R)-4-Hydroxy-2-oxoglutarate + L-Glutamate (R05052, EC 2.6.1.1). Catalysed by aspartate aminotransferase: U370_01925.
* L-1-Pyrroline-3-hydroxy-5-carboxylate => L-erythro-4-Hydroxyglutamate. L-1-Pyrroline-3-hydroxy-5-carboxylate + NAD+ + 2 H2O <=> L-erythro-4-Hydroxyglutamate + NADH + H+ (R04444, EC 1.2.1.88). Catalysed by RHH-type transcriptional regulator, proline utilization regulon repressor / proline dehydrogenase / delta 1-pyrroline-5-carboxylate dehydrogenase: U370_02220.
* L-1-Pyrroline-3-hydroxy-5-carboxylate => L-erythro-4-Hydroxyglutamate. L-1-Pyrroline-3-hydroxy-5-carboxylate + NADP+ + 2 H2O <=> L-erythro-4-Hydroxyglutamate + NADPH + H+ (R04445, EC 1.2.1.88). Catalysed by RHH-type transcriptional regulator, proline utilization regulon repressor / proline dehydrogenase / delta 1-pyrroline-5-carboxylate dehydrogenase: U370_02220.

The pathway described above: Arginine and proline metabolism - Anaplasma marginale Dawn
KEGG pathway amw00330
Class: Metabolism > Amino acid metabolism

[Modules complete in this genome]
* Proline degradation, proline => glutamate (M00970)
